iRH830_sap_KO_aspta.smbl (St659/SodalisFBAEvolution): Murein Recycling
Organism: an organism or community that the file does not name
8 reactions.
The model file names no subsystems; reactions are grouped by the subsystem or pathway that their identifiers have in BiGG, VMH, KEGG or MetaCyc, so a group may be only a fragment of its pathway.

1. Anhydrous-N-Acetylmuramyl-tetrapeptide amidase (AM4PA)
   1,6-anhydrous-N-Acetylmuramyl-tetrapeptide + H2O => L-alanine-D-glutamate-meso-2,6-diaminoheptanedioate-D-alanine + 1,6-anhydrous-N-Acetylmuramate  (cytosol)

2. UDP-N-acetylmuramate:L-alanyl-gamma-D-glutamyl-meso-diaminopimelate-D-alanine ligase (UM4PL)
   L-alanine-D-glutamate-meso-2,6-diaminoheptanedioate-D-alanine + ATP C10H12N5O13P3 + UDP-N-acetylmuramate => ADP C10H12N5O10P2 + H+ + Phosphate + UDP-N-acetylmuramoyl-L-alanyl-D-gamma-glutamyl-meso-2,6-diaminopimelate-D-alanine  (cytosol)

3. 1,6-anhydrous-N-Acetylmuramate kinase (ANHMK)
   1,6-anhydrous-N-Acetylmuramate + ATP C10H12N5O13P3 + H2O => N-acetylmuramate 6-phosphate + ADP C10H12N5O10P2 + H+  (cytosol)

4. L-alanyl-gamma-L-glutamate peptidase (LALGP), EC 3.4.13.18
   L-alanine-L-glutamate + H2O => L-Alanine + L-Glutamate  (cytosol)

5. Murein D,D-endopeptidase (murein4px4px4p) (periplasm) (MDDEP4pp)
   H2O + Three disacharide linked murein units (tetrapeptide crosslinked tetrapeptide (A2pm->D-ala) & tetrapeptide corsslinked tetrapeptide (A2pm->D-ala)) (middle of chain) => Three disacharide linked murein units (tetrapeptide crosslinked tetrapeptide (A2pm->D-ala), one uncrosslinked tetrapaptide) (middle of chain)  (periplasm)

6. Murein lytic transglycosylase (murein4px4p4p) (periplasm) (MLTGY4pp)
   Three disacharide linked murein units (tetrapeptide crosslinked tetrapeptide (A2pm->D-ala), one uncrosslinked tetrapaptide) (middle of chain) => N-Acetyl-D-glucosamine(anhydrous)N-Acetylmuramyl-tetrapeptide + Two disacharide linked murein units, tetrapeptide corsslinked tetrapeptide (A2pm->D-ala) (middle of chain)  (periplasm)

7. N-Acetyl-D-glucosamine(anhydrous)N-Acetylmuramyl-tetrapeptide amidase (periplasm) (AGM4PApp)
   N-Acetyl-D-glucosamine(anhydrous)N-Acetylmuramyl-tetrapeptide + H2O => L-alanine-D-glutamate-meso-2,6-diaminoheptanedioate-D-alanine + N-Acetyl-D-glucosamine(anhydrous)N-Acetylmuramic acid  (periplasm)

8. GlcNAc-anhMurNAc transport in via proton symport (periplasm) (AGMt2pp)
   N-Acetyl-D-glucosamine(anhydrous)N-Acetylmuramic acid [periplasm] + H+ [periplasm] => N-Acetyl-D-glucosamine(anhydrous)N-Acetylmuramic acid [cytosol] + H+ [cytosol]